One subsystem of AGORA2 Prevotella oris C735, a genome-scale metabolic model of Prevotella oris C735, version 2.01: 11 reactions and 14 genes.
Reactions are grouped by the subsystem they have in other AGORA2 strains.

1. N-Acetylneuraminate lyase, EC 4.1.3.3
   N-acetylneuraminate => N-acetyl-D-mannosamine + Pyruvate  (cytoplasm)
   Genes: HMPREF0665_RS07395

2. N-Acetylglucosamine 2-Epimerase, EC 5.1.3.8
   N-acetyl-D-glucosamine <=> N-acetyl-D-mannosamine  (cytoplasm)
   Genes: HMPREF0665_RS01000 or HMPREF0665_RS07390

3. UDP-N-acetyl-D-glucosamine 2-epimerase (Hydrolysis), EC 3.2.1.183, 5.1.3.14, 5.1.3.7
   H2O + UDP-N-acetyl-alpha-D-glucosamine(2-) <=> N-acetyl-D-mannosamine + H+ + UDP  (cytoplasm)
   Genes: HMPREF0665_RS13110

4. Hexosaminidase, EC 3.2.1.52
   N,N-diacetylchitobiose + H2O <=> 2 N-acetyl-D-glucosamine  (cytoplasm)
   Genes: HMPREF0665_RS07150 or HMPREF0665_RS10880 or HMPREF0665_RS07175

5. UDP-N-Acetylglucosamine Diphosphorylase, EC 2.7.7.23
   N-Acetyl-D-glucosamine 1-phosphate + H+ + UTP => Diphosphate + UDP-N-acetyl-alpha-D-glucosamine(2-)  (cytoplasm)

6. UDP-N-acetylglucosamine 2-epimerase, EC 5.1.3.14
   UDP-N-acetyl-alpha-D-glucosamine(2-) <=> UDP-N-acetyl-D-mannosamine  (cytoplasm)
   Genes: HMPREF0665_RS13110

7. UDP-N-Acetylglucosamine 4-Epimerase, EC 5.1.3.7
   UDP-N-acetyl-alpha-D-glucosamine(2-) <=> UDP-N-acetyl-D-galactosamine(2-)  (cytoplasm)
   Genes: HMPREF0665_RS00125

8. UDP-N-acetylglucosamine acyltransferase, EC 2.3.1.129
   (R)-3-Hydroxytetradecanoyl-[acyl-carrier protein] + UDP-N-acetyl-alpha-D-glucosamine(2-) <=> acyl carrier protein + UDP-3-O-(3-hydroxytetradecanoyl)-N-acetylglucosamine  (cytoplasm)
   Genes: HMPREF0665_RS04115 or HMPREF0665_RS00800

9. UDP-N-acetylglucosamine 1-carboxyvinyltransferase (EC 2.5.1.7)
   Phosphoenolpyruvate + UDP-N-acetyl-alpha-D-glucosamine(2-) <=> phosphate + UDP-N-acetyl-3-O-(1-carboxyvinyl)-D-glucosamine  (cytoplasm)
   Genes: HMPREF0665_RS10680

10. Glucosamine-6-Phosphate Deaminase, EC 3.5.99.6
   D-Glucosamine 6-phosphate + H2O => D-Fructose 6-phosphate + Ammonium  (cytoplasm)
   Genes: HMPREF0665_RS07140 or HMPREF0665_RS07145

11. Glutamine-Fructose-6-Phosphate Transaminase, EC 2.6.1.16
   D-Fructose 6-phosphate + L-glutamine => D-Glucosamine 6-phosphate + L-glutamate  (cytoplasm)
   Genes: HMPREF0665_RS02135

Genes: HMPREF0665_RS01000, HMPREF0665_RS07390, HMPREF0665_RS07395, HMPREF0665_RS07150, HMPREF0665_RS10880, HMPREF0665_RS07175, HMPREF0665_RS07140, HMPREF0665_RS07145, HMPREF0665_RS02135, HMPREF0665_RS13110, HMPREF0665_RS00125, HMPREF0665_RS04115, HMPREF0665_RS00800, HMPREF0665_RS10680

Subsystem: Aminosugar metabolism